# Cardiolipin Biosynthesis CL(i-13:0/i-13:0/i-15:0/18:2(9Z,11Z)) (SMP0057368, PW058289)

Organism: Homo sapiens
Category: Metabolite Pathway / Disease

## Reactions
1. NADH + Dihydroxyacetone phosphate + Hydrogen Ion => NAD + Glycerol 3-phosphate; catalysed by Glycerol-3-phosphate dehydrogenase [NAD(+)], cytoplasmic (GPD1)
2. Isotridecanoyl-CoA + Glycerol 3-phosphate => Coenzyme A + LPA(i-13:0/0:0); catalysed by Glycerol-3-phosphate acyltransferase 1, mitochondrial (GPAM)
3. LPA(i-13:0/0:0) + Isotridecanoyl-CoA => Coenzyme A + PA(i-13:0/i-13:0); catalysed by 1-acyl-sn-glycerol-3-phosphate acyltransferase epsilon (AGPAT5)
4. Cytidine triphosphate + PA(i-13:0/i-13:0) => CDP-DG(i-13:0/i-13:0) + Pyrophosphate; catalysed by Phosphatidate cytidylyltransferase 2 (CDS2); EC 2.7.7.41
5. CDP-DG(i-13:0/i-13:0) + Glycerol 3-phosphate => Cytidine monophosphate + PGP(i-13:0/i-13:0); catalysed by CDP-diacylglycerol--glycerol-3-phosphate 3-phosphatidyltransferase, mitochondrial (PGS1); EC 2.7.8.5
6. Water + PGP(i-13:0/i-13:0) => Phosphate + PG(i-13:0/i-13:0); catalysed by Phosphatidylglycerophosphatase and protein-tyrosine phosphatase 1 (PTPMT1)
7. CDP-DG(i-15:0/18:2(9Z,11Z)) + PG(i-13:0/i-13:0) => Cytidine monophosphate + CL(i-13:0/i-13:0/i-15:0/18:2(9Z,11Z)); catalysed by Cardiolipin synthase (CRLS1)

## Linked pathways
Glycolysis via Dihydroxyacetone phosphate

## Proteins
Phosphatidate cytidylyltransferase 2 (CDS2, O95674); Cardiolipin synthase (CRLS1, Q9UJA2); CDP-diacylglycerol--glycerol-3-phosphate 3-phosphatidyltransferase, mitochondrial (PGS1, Q32NB8); Glycerol-3-phosphate acyltransferase 1, mitochondrial (GPAM, Q9HCL2); Glycerol-3-phosphate dehydrogenase [NAD(+)], cytoplasmic (GPD1, P21695); Phosphatidylglycerophosphatase and protein-tyrosine phosphatase 1 (PTPMT1, Q8WUK0); 1-acyl-sn-glycerol-3-phosphate acyltransferase epsilon (AGPAT5, Q9NUQ2)

## Metabolites
CDP-DG(i-13:0/i-13:0); CDP-DG(i-15:0/18:2(9Z,11Z)); CL(i-13:0/i-13:0/i-15:0/18:2(9Z,11Z)); Coenzyme A; Cytidine monophosphate; Cytidine triphosphate; Dihydroxyacetone phosphate; Glycerol 3-phosphate; Hydrogen Ion; Isotridecanoyl-CoA; LPA(i-13:0/0:0); NAD; NADH; PA(i-13:0/i-13:0); PG(i-13:0/i-13:0); PGP(i-13:0/i-13:0); Phosphate; Pyrophosphate; Water

## Description
Cardiolipin (CL) is an important component of the inner mitochondrial membrane where it constitutes about 20% of the total lipid composition. It is essential for the optimal function of numerous enzymes that are involved in mitochondrial energy metabolism. (Wikipedia) Cardiolipin biosynthesis occurs mainly in the mitochondria, but there also exists an alternative synthesis route for CDP-diacylglycerol that takes place in the endoplasmic reticulum. This second route may supplement this pathway. All membrane-localized enzymes are coloured dark green in the image. First, dihydroxyacetone phosphate (or glycerone phosphate) from glycolysis is used by the cytosolic enzyme glycerol-3-phosphate dehydrogenase [NAD(+)] to synthesize sn-glycerol 3-phosphate. Second, the mitochondrial outer membrane enzyme glycerol-3-phosphate acyltransferase esterifies an acyl-group to the sn-1 position of sn-glycerol 3-phosphate to form 1-acyl-sn-glycerol 3-phosphate (lysophosphatidic acid or LPA). Third, the enzyme 1-acyl-sn-glycerol-3-phosphate acyltransferase converts LPA into phosphatidic acid (PA or 1,2-diacyl-sn-glycerol 3-phosphate) by esterifying an acyl-group to the sn-2 position of the glycerol backbone. PA is then transferred to the inner mitochondrial membrane to continue cardiolipin synthesis. Fourth, magnesium-dependent phosphatidate cytidylyltransferase catalyzes the conversion of PA into CDP-diacylglycerol. Fifth, CDP-diacylglycerol--glycerol-3-phosphate 3-phosphatidyltransferase synthesizes phosphatidylglycerophosphate (PGP). Sixth, phosphatidylglycerophosphatase and protein-tyrosine phosphatase dephosphorylates PGP to form phosphatidylglycerol (PG). Last, cardiolipin synthase catalyzes the synthesis of cardiolipin by transferring a phosphatidyl group from a second CDP-diacylglycerol to PG. It requires a divalent metal cation cofactor. Newly synthesized cardiolipins undergo remodeling, a process carried out by the enzyme tafazzin. A mutated tafazzin gene disrupts this post-synthetic remodeling and causes Barth syndrome (BTHS), an X-linked human disease (PMID: 16973164). BTHS patients seem to lack acyl specificity and consequently, many potential cardiolipin species can exist (PMID: 16226238).

## References
PMID 16678169, PMID 21173190, PMID 22409430, PMID 18238778, PMID 16460752, PMID 24549054, PMID 7772607, PMID 14702039, PMID 17974005